One subsystem of SRR9274610.asm1 (Gibbons-Lab/2021_microbiome_course_data), a genome-scale metabolic model of an organism or community that the file does not name: 34 reactions and 18 genes.
The model file names no subsystems; reactions are grouped by the subsystem or pathway that their identifiers have in BiGG, VMH, KEGG or MetaCyc, so a group may be only a fragment of its pathway.

1. D-alanine-D-alanine dipeptidase, EC 3.4.13.22
   D-Alanyl-D-alanine + H2O -> 2 D-Alanine  (cytosol)
   Genes: k141_122_89

2. L-alanyl-gamma-glutamate epimerase, EC 5.1.1.20
   L-alanine-D-glutamate <-> L-alanine-L-glutamate  (cytosol)

3. L-alanyl-gamma-L-glutamate peptidase, EC 3.4.13.18
   L-alanine-L-glutamate + H2O -> L-Alanine + L-Glutamate  (cytosol)
   Genes: k141_147_35 or k141_32_44

4. Murein D,D-endopeptidase (murein5px4p) (periplasm)
   H2O + Two disacharide linked murein units, pentapeptide crosslinked tetrapeptide (A2pm->D-ala) (middle of chain) -> Two linked disacharide pentapeptide and tetrapeptide murein units (uncrosslinked, middle of chain)  (periplasm)
   Genes: k141_177_139 or k141_23_51 or k141_32_24

5. Murein D,D-endopeptidase (murein4px4px4p) (periplasm)
   H2O + Three disacharide linked murein units (tetrapeptide crosslinked tetrapeptide (A2pm->D-ala) & tetrapeptide corsslinked tetrapeptide (A2pm->D-ala)) (middle of chain) -> Three disacharide linked murein units (tetrapeptide crosslinked tetrapeptide (A2pm->D-ala), one uncrosslinked tetrapaptide) (middle of chain)  (periplasm)
   Genes: k141_177_139 or k141_23_51 or k141_32_24

6. Murein lytic transglycosylase (murein4px4p4p) (periplasm)
   Three disacharide linked murein units (tetrapeptide crosslinked tetrapeptide (A2pm->D-ala), one uncrosslinked tetrapaptide) (middle of chain) -> N-Acetyl-D-glucosamine(anhydrous)N-Acetylmuramyl-tetrapeptide + Two disacharide linked murein units, tetrapeptide corsslinked tetrapeptide (A2pm->D-ala) (middle of chain)  (periplasm)
   Genes: k141_176_29 or k141_32_27 or k141_51_161

7. N-Acetyl-D-glucosamine(anhydrous)N-Acetylmuramyl-tetrapeptide amidase (periplasm)
   N-Acetyl-D-glucosamine(anhydrous)N-Acetylmuramyl-tetrapeptide + H2O -> L-alanine-D-glutamate-meso-2,6-diaminoheptanedioate-D-alanine + N-Acetyl-D-glucosamine(anhydrous)N-Acetylmuramic acid  (periplasm)
   Genes: k141_154_18

8. Tetrapeptide L,D-carboxypeptidase (periplasm)
   L-alanine-D-glutamate-meso-2,6-diaminoheptanedioate-D-alanine + H2O -> L-alanine-D-glutamate-meso-2,6-diaminoheptanedioate + D-Alanine  (periplasm)
   Genes: k141_177_139

9. GlcNAc-anhMurNAc transport in via proton symport (periplasm)
   N-Acetyl-D-glucosamine(anhydrous)N-Acetylmuramic acid [periplasm] + H+ [periplasm] -> N-Acetyl-D-glucosamine(anhydrous)N-Acetylmuramic acid [cytosol] + H+ [cytosol]
   Genes: k141_98_80

10. N-Acetyl-D-glucosamine(anhydrous)N-Acetylmuramyl beta -1,4-N-acetylglucosaminidase
   N-Acetyl-D-glucosamine(anhydrous)N-Acetylmuramic acid + H2O -> N-Acetyl-D-glucosamine + 1,6-anhydrous-N-Acetylmuramate  (cytosol)
   Genes: k141_136_119 or k141_43_21

11. N-acetylglucosamine kinase, EC 2.7.1.59
   N-Acetyl-D-glucosamine + ATP -> N-Acetyl-D-glucosamine 6-phosphate + ADP + H+  (cytosol)

12. 1,6-anhydrous-N-Acetylmuramate kinase
   1,6-anhydrous-N-Acetylmuramate + ATP + H2O -> N-acetylmuramate 6-phosphate + ADP + H+  (cytosol)

13. N-Acetyl-D-glucosamine(anhydrous)N-Acetylmuramyl-tetrapeptide L,D-carboxypeptidase (periplasmic)
   N-Acetyl-D-glucosamine(anhydrous)N-Acetylmuramyl-tetrapeptide + H2O -> D-Alanine + N-Acetyl-D-glucosamine(anhydrous)N-Acetylmuramyl-tripeptide  (periplasm)
   Genes: k141_177_139

14. N-Acetyl-D-glucosamine(anhydrous)N-Acetylmuramyl-tripeptide amidase (periplasm)
   N-Acetyl-D-glucosamine(anhydrous)N-Acetylmuramyl-tripeptide + H2O -> L-alanine-D-glutamate-meso-2,6-diaminoheptanedioate + N-Acetyl-D-glucosamine(anhydrous)N-Acetylmuramic acid  (periplasm)
   Genes: k141_154_18

15. GlcNAc-anhMurNAc tripeptide transport in via proton symport (periplasm)
   N-Acetyl-D-glucosamine(anhydrous)N-Acetylmuramyl-tripeptide [periplasm] + H+ [periplasm] -> N-Acetyl-D-glucosamine(anhydrous)N-Acetylmuramyl-tripeptide [cytosol] + H+ [cytosol]
   Genes: k141_98_80

16. N-Acetyl-D-glucosamine(anhydrous)N-Acetylmuramyl-tripeptide amidase
   N-Acetyl-D-glucosamine(anhydrous)N-Acetylmuramyl-tripeptide + H2O -> L-alanine-D-glutamate-meso-2,6-diaminoheptanedioate + N-Acetyl-D-glucosamine(anhydrous)N-Acetylmuramic acid  (cytosol)
   Genes: k141_154_18

17. UDP-N-acetylmuramate:L-alanyl-gamma-D-glutamyl-meso-diaminopimelate ligase
   L-alanine-D-glutamate-meso-2,6-diaminoheptanedioate + ATP + UDP-N-acetylmuramate -> ADP + H+ + Phosphate + UDP-N-acetylmuramoyl-L-alanyl-D-gamma-glutamyl-meso-2,6-diaminopimelate  (cytosol)
   Genes: k141_104_238

18. N-Acetyl-D-glucosamine(anhydrous)N-Acetylmuramyl-tripeptide beta -1,4-N-acetylglucosaminidase
   N-Acetyl-D-glucosamine(anhydrous)N-Acetylmuramyl-tripeptide + H2O -> N-Acetyl-D-glucosamine + 1,6-anhydrous-N-Acetylmuramyl-tripeptide  (cytosol)
   Genes: k141_136_119 or k141_43_21

19. Anhydrous-N-Acetylmuramyl-tripeptide amidase
   1,6-anhydrous-N-Acetylmuramyl-tripeptide + H2O -> L-alanine-D-glutamate-meso-2,6-diaminoheptanedioate + 1,6-anhydrous-N-Acetylmuramate  (cytosol)
   Genes: k141_154_18

20. GlcNAc-anhMurNAc tetrapeptide transport in via proton symport (periplasm)
   N-Acetyl-D-glucosamine(anhydrous)N-Acetylmuramyl-tetrapeptide [periplasm] + H+ [periplasm] -> N-Acetyl-D-glucosamine(anhydrous)N-Acetylmuramyl-tetrapeptide [cytosol] + H+ [cytosol]
   Genes: k141_98_80

21. N-Acetyl-D-glucosamine(anhydrous)N-Acetylmuramyl-tetrapeptide amidase
   N-Acetyl-D-glucosamine(anhydrous)N-Acetylmuramyl-tetrapeptide + H2O -> L-alanine-D-glutamate-meso-2,6-diaminoheptanedioate-D-alanine + N-Acetyl-D-glucosamine(anhydrous)N-Acetylmuramic acid  (cytosol)
   Genes: k141_154_18

22. Tetrapeptide L,D-carboxypeptidase
   L-alanine-D-glutamate-meso-2,6-diaminoheptanedioate-D-alanine + H2O -> L-alanine-D-glutamate-meso-2,6-diaminoheptanedioate + D-Alanine  (cytosol)
   Genes: k141_79_64

23. UDP-N-acetylmuramate:L-alanyl-gamma-D-glutamyl-meso-diaminopimelate-D-alanine ligase
   L-alanine-D-glutamate-meso-2,6-diaminoheptanedioate-D-alanine + ATP + UDP-N-acetylmuramate -> ADP + H+ + Phosphate + UDP-N-acetylmuramoyl-L-alanyl-D-gamma-glutamyl-meso-2,6-diaminopimelate-D-alanine  (cytosol)
   Genes: k141_104_238

24. UDP-N-acetylmuramoyl-L-alanyl-D-gamma-glutamyl-meso-2,6-diaminopimelate-D-alanine L,D-carboxypeptidase
   H2O + UDP-N-acetylmuramoyl-L-alanyl-D-gamma-glutamyl-meso-2,6-diaminopimelate-D-alanine -> D-Alanine + UDP-N-acetylmuramoyl-L-alanyl-D-gamma-glutamyl-meso-2,6-diaminopimelate  (cytosol)
   Genes: k141_79_64

25. N-Acetyl-D-glucosamine(anhydrous)N-Acetylmuramyl-tetrapeptide L,D-carboxypeptidase
   N-Acetyl-D-glucosamine(anhydrous)N-Acetylmuramyl-tetrapeptide + H2O -> D-Alanine + N-Acetyl-D-glucosamine(anhydrous)N-Acetylmuramyl-tripeptide  (cytosol)
   Genes: k141_79_64

26. N-Acetyl-D-glucosamine(anhydrous)N-Acetylmuramyl-tetrapeptide beta -1,4-N-acetylglucosaminidase
   N-Acetyl-D-glucosamine(anhydrous)N-Acetylmuramyl-tetrapeptide + H2O -> N-Acetyl-D-glucosamine + 1,6-anhydrous-N-Acetylmuramyl-tetrapeptide  (cytosol)
   Genes: k141_136_119 or k141_43_21

27. Anhydrous-N-Acetylmuramyl-tetrapeptide amidase
   1,6-anhydrous-N-Acetylmuramyl-tetrapeptide + H2O -> L-alanine-D-glutamate-meso-2,6-diaminoheptanedioate-D-alanine + 1,6-anhydrous-N-Acetylmuramate  (cytosol)
   Genes: k141_154_18

28. Anhydrous-N-Acetylmuramyl-tetrapeptide L,D-carboxypeptidase
   1,6-anhydrous-N-Acetylmuramyl-tetrapeptide + H2O -> D-Alanine + 1,6-anhydrous-N-Acetylmuramyl-tripeptide  (cytosol)
   Genes: k141_79_64

29. Murein D,D-endopeptidase (murein4px4p) (periplasm)
   H2O + Two disacharide linked murein units, tetrapeptide corsslinked tetrapeptide (A2pm->D-ala) (middle of chain) -> Two linked disacharide tetrapeptide murein units (uncrosslinked, middle of chain)  (periplasm)
   Genes: k141_177_139 or k141_23_51 or k141_32_24

30. Murein lytic transglycosylase (murein4p4p) (periplasm)
   Two linked disacharide tetrapeptide murein units (uncrosslinked, middle of chain) -> 2 N-Acetyl-D-glucosamine(anhydrous)N-Acetylmuramyl-tetrapeptide  (periplasm)
   Genes: k141_176_29 or k141_32_27 or k141_51_161

31. Murein L,D-endopeptidase (murein3px3p) (periplasm)
   H2O + Two disacharide linked murein units, tripeptide crosslinked tripeptide (A2pm->A2pm) (middle of chain) -> Two linked disacharide tripeptide murein units (uncrosslinked, middle of chain)  (periplasm)
   Genes: k141_104_356 or k141_131_80 or k141_32_24 or k141_49_6

32. Murein lytic transglycosylase (murein3p3p) (periplasm)
   Two linked disacharide tripeptide murein units (uncrosslinked, middle of chain) -> 2 N-Acetyl-D-glucosamine(anhydrous)N-Acetylmuramyl-tripeptide  (periplasm)
   Genes: k141_176_29 or k141_32_27 or k141_51_161

33. Murein L,D-endopeptidase (murein5px3p) (periplasm)
   H2O + Two disacharide linked murein units, pentapeptide corsslinked tripeptide (A2pm->A2pm) (middle of chain) -> Two linked disacharide pentapeptide and tripeptide murein units (uncrosslinked, middle of chain)  (periplasm)
   Genes: k141_104_356 or k141_131_80 or k141_32_24 or k141_49_6

34. Murein lytic transglycosylase (murein4p3p) (periplasm)
   Two linked disacharide tetrapeptide and tripeptide murein units (uncrosslinked, middle of chain) -> N-Acetyl-D-glucosamine(anhydrous)N-Acetylmuramyl-tripeptide + N-Acetyl-D-glucosamine(anhydrous)N-Acetylmuramyl-tetrapeptide  (periplasm)
   Genes: k141_176_29 or k141_32_27 or k141_51_161

Genes: k141_79_64, k141_177_139, k141_154_18, k141_136_119, k141_43_21, k141_98_80, k141_122_89, k141_147_35, k141_32_44, k141_23_51, k141_32_24, k141_104_356, k141_131_80, k141_49_6, k141_176_29, k141_32_27, k141_51_161, k141_104_238

Subsystem: Murein Recycling